A KEGG organism pathway
Organism: Desulfurococcus amylolyticus DSM 16532 (Prokaryotes > Archaea > Thermoproteota > Desulfurococcus)
Projected from a reference pathway through KEGG orthologs, so not all of it need apply to this organism.

[Reactions]
- Glutathione => Cys-Gly + L-Glutamate. Glutathione + H2O <=> Cys-Gly + L-Glutamate (R00494, EC 3.4.19.13). Catalysed by gamma-glutamyltranspeptidase / glutathione hydrolase: Desfe_0277.
- Glutathione + L-Amino acid => (5-L-Glutamyl)-L-amino acid + Cys-Gly. Glutathione + L-Amino acid <=> Cys-Gly + (5-L-Glutamyl)-L-amino acid (R01262, EC 2.3.2.2). Catalysed by gamma-glutamyltranspeptidase / glutathione hydrolase: Desfe_0277.
- R-S-Glutathione => R-S-Cysteinylglycine + L-Glutamate. R-S-Glutathione + H2O <=> R-S-Cysteinylglycine + L-Glutamate (R03916, EC 2.3.2.2). Catalysed by gamma-glutamyltranspeptidase / glutathione hydrolase: Desfe_0277.
- Putrescine => Spermidine. S-Adenosylmethioninamine + Putrescine <=> 5'-Methylthioadenosine + Spermidine (R01920, EC 2.5.1.16). Catalysed by spermidine synthase: Desfe_0674.
- Cadaverine => Aminopropylcadaverine. S-Adenosylmethioninamine + Cadaverine <=> 5'-Methylthioadenosine + Aminopropylcadaverine (R08359, EC 2.5.1.16). Catalysed by spermidine synthase: Desfe_0674.

This pathway is Glutathione metabolism - Desulfurococcus amylolyticus DSM 16532.
KEGG pathway dfd00480
Class: Metabolism > Metabolism of other amino acids
